One subsystem of Lactobacillus plantarum subsp. plantarum P-8 (Tjmoutinho/Lactobacillus), a genome-scale metabolic model of Lactiplantibacillus plantarum subsp. plantarum: 8 reactions and 14 genes.
The model file names no subsystems; reactions are grouped by the subsystem or pathway that their identifiers have in BiGG, VMH, KEGG or MetaCyc, so a group may be only a fragment of its pathway.

reaction | equation | compartment | EC | gene rule | PMID
(S)-2-Methyl-3-oxopropanoyl-CoA:pyruvate carboxyltransferase | Pyruvate + D-methylmalonyl-CoA <=> Oxaloacetate + Propionyl-CoA | cytosol | 2.1.3.1 | 767468__SBML_DOT0SBML_DOT__peg_._2214 | -
Malonyl-CoA:pyruvate carboxytransferase | Pyruvate + Malonyl-CoA <=> Acetyl-CoA + Oxaloacetate | cytosol | 2.1.3.1 | 767468__SBML_DOT0SBML_DOT__peg_._2214 | -
propanoyl-CoA:formate C-propanoyltransferase | CoA + 2-Oxobutyrate <=> Formate + Propionyl-CoA | cytosol | 2.3.1.-, 2.3.1.54 | 767468__SBML_DOT0SBML_DOT__peg_._2701 | -
propanoyl-CoA:phosphate propanoyltransferase | Phosphate + Propionyl-CoA <=> CoA + Propionyl phosphate | cytosol | 2.3.1.-, 2.3.1.222, 2.3.1.8 | 767468__SBML_DOT0SBML_DOT__peg_._604 | -
ATP:propanoate phosphotransferase | ATP + Propionate <=> ADP + Propionyl phosphate | cytosol | 2.7.2.1, 2.7.2.15 | 767468__SBML_DOT0SBML_DOT__peg_._182 or 767468__SBML_DOT0SBML_DOT__peg_._1837 or 767468__SBML_DOT0SBML_DOT__peg_._268 or 767468__SBML_DOT0SBML_DOT__peg_._3092 | -
3-oxopropanoate:NADP+ oxidoreductase (CoA-malonylating) | NADP + CoA + 3-Oxopropanoate <=> NADPH + H+ + Malonyl-CoA | cytosol | 1.2.1.-, 1.2.1.18, 1.2.1.75 | 767468__SBML_DOT0SBML_DOT__peg_._2119 | -
Propane-1,3-diol:NAD+ 1-oxidoreductase | NADH + H+ + Propanal <=> NAD + Optal | cytosol | 1.1.1.1, 1.1.1.202 | 767468__SBML_DOT0SBML_DOT__peg_._2496 | -
2-Hydroxybutyrate:NAD+ oxidoreductase | NAD + 2-Hydroxybutyrate <=> NADH + H+ + 2-Oxobutyrate | cytosol | 1.1.1.27 | 767468__SBML_DOT0SBML_DOT__peg_._1931 or 767468__SBML_DOT0SBML_DOT__peg_._306 or 767468__SBML_DOT0SBML_DOT__peg_._427 or 767468__SBML_DOT0SBML_DOT__peg_._866 or 767468__SBML_DOT0SBML_DOT__peg_._946 | -

Genes: 767468__SBML_DOT0SBML_DOT__peg_._2214, 767468__SBML_DOT0SBML_DOT__peg_._2701, 767468__SBML_DOT0SBML_DOT__peg_._2119, 767468__SBML_DOT0SBML_DOT__peg_._604, 767468__SBML_DOT0SBML_DOT__peg_._182, 767468__SBML_DOT0SBML_DOT__peg_._1837, 767468__SBML_DOT0SBML_DOT__peg_._268, 767468__SBML_DOT0SBML_DOT__peg_._3092, 767468__SBML_DOT0SBML_DOT__peg_._2496, 767468__SBML_DOT0SBML_DOT__peg_._1931, 767468__SBML_DOT0SBML_DOT__peg_._306, 767468__SBML_DOT0SBML_DOT__peg_._427, 767468__SBML_DOT0SBML_DOT__peg_._866, 767468__SBML_DOT0SBML_DOT__peg_._946

Subsystem: Propanoate metabolism